Rectum.out.p_ctg.gfa.seq.fa.len.linear.fa.bin.1271 (ParkinsonLab/ChickenGIT_modeling): adenosine nucleotides degradation II
Organism: an organism or community that the file does not name
3 reactions and 2 genes.

- Phosphate + Deoxyguanosine ⇌ deoxyribose-1-phosphate + Guanine in the cytosol. Deoxyguanosine:orthophosphate ribosyltransferase (EC 2.4.2.2, 2.4.2.4), encoded by sequence_2_131871_130672 or sequence_2_133191_131992.
- Phosphate + Deoxyuridine ⇌ Uracil + deoxyribose-1-phosphate in the cytosol. deoxyuridine:orthophosphate 2-deoxy-D-ribosyltransferase (EC 2.4.2.2, 2.4.2.4), encoded by sequence_2_131871_130672 or sequence_2_133191_131992.
- Phosphate + Deoxyinosine ⇌ deoxyribose-1-phosphate + HYXN in the cytosol. Deoxyinosine:orthophosphate ribosyltransferase (EC 2.4.2.2, 2.4.2.4), encoded by sequence_2_131871_130672 or sequence_2_133191_131992.